One subsystem of recon3d_qflux (kemplab/FBA-pipeline), a genome-scale metabolic model of Homo sapiens: 2851 reactions and 317 genes (part 9 of 16).

reaction | equation | compartment | EC | gene rule | PMID
Resistance-Nodulation-Cell Division (Rnd) Tcdb:2.A.60.1.5 | Bicarbonate [cytosol] + S-Glutathionyl-Ethacrynic-Acid [cytosol] + Prostaglandin-B2 [extracellular space] => Bicarbonate [extracellular space] + S-Glutathionyl-Ethacrynic-Acid [extracellular space] + Prostaglandin-B2 [cytosol] | several | - | SLCO1B1 | -
Resistance-Nodulation-Cell Division (Rnd) Tcdb:2.A.60.1.5 | Bicarbonate [cytosol] + S-Glutathionyl-Ethacrynic-Acid [cytosol] + Prostaglandin-C1 [extracellular space] => Bicarbonate [extracellular space] + S-Glutathionyl-Ethacrynic-Acid [extracellular space] + Prostaglandin-C1 [cytosol] | several | - | SLCO1B1 | -
Resistance-Nodulation-Cell Division (Rnd) Tcdb:2.A.60.1.5 | Bicarbonate [cytosol] + S-Glutathionyl-Ethacrynic-Acid [cytosol] + Prostaglandin-C2 [extracellular space] => Bicarbonate [extracellular space] + S-Glutathionyl-Ethacrynic-Acid [extracellular space] + Prostaglandin-C2 [cytosol] | several | - | SLCO1B1 | -
Resistance-Nodulation-Cell Division (Rnd) Tcdb:2.A.60.1.5 | Bicarbonate [cytosol] + S-Glutathionyl-Ethacrynic-Acid [cytosol] + Prostaglandin-D1 [extracellular space] => Bicarbonate [extracellular space] + S-Glutathionyl-Ethacrynic-Acid [extracellular space] + Prostaglandin-D1 [cytosol] | several | - | SLCO1B1 | -
Resistance-Nodulation-Cell Division (Rnd) Tcdb:2.A.60.1.5 | Bicarbonate [cytosol] + Prostaglandin D2 [extracellular space] + S-Glutathionyl-Ethacrynic-Acid [cytosol] => Bicarbonate [extracellular space] + Prostaglandin D2 [cytosol] + S-Glutathionyl-Ethacrynic-Acid [extracellular space] | several | - | SLCO1B1 | -
Resistance-Nodulation-Cell Division (Rnd) Tcdb:2.A.60.1.5 | Bicarbonate [cytosol] + S-Glutathionyl-Ethacrynic-Acid [cytosol] + Prostaglandin-D3 [extracellular space] => Bicarbonate [extracellular space] + S-Glutathionyl-Ethacrynic-Acid [extracellular space] + Prostaglandin-D3 [cytosol] | several | - | SLCO1B1 | -
Resistance-Nodulation-Cell Division (Rnd) Tcdb:2.A.60.1.5 | Bicarbonate [cytosol] + S-Glutathionyl-Ethacrynic-Acid [cytosol] + Prostaglandin-F1Alpha [extracellular space] => Bicarbonate [extracellular space] + S-Glutathionyl-Ethacrynic-Acid [extracellular space] + Prostaglandin-F1Alpha [cytosol] | several | - | SLCO1B1 | -
Resistance-Nodulation-Cell Division (Rnd) Tcdb:2.A.60.1.5 | Bicarbonate [cytosol] + Prostaglandin F2Alpha [extracellular space] + S-Glutathionyl-Ethacrynic-Acid [cytosol] => Bicarbonate [extracellular space] + Prostaglandin F2Alpha [cytosol] + S-Glutathionyl-Ethacrynic-Acid [extracellular space] | several | - | SLCO1B1 | -
Resistance-Nodulation-Cell Division (Rnd) Tcdb:2.A.60.1.5 | Bicarbonate [cytosol] + S-Glutathionyl-Ethacrynic-Acid [cytosol] + Prostaglandin-F2Beta [extracellular space] => Bicarbonate [extracellular space] + S-Glutathionyl-Ethacrynic-Acid [extracellular space] + Prostaglandin-F2Beta [cytosol] | several | - | SLCO1B1 | -
Resistance-Nodulation-Cell Division (Rnd) Tcdb:2.A.60.1.5 | Bicarbonate [cytosol] + S-Glutathionyl-Ethacrynic-Acid [cytosol] + Prostaglandin-G2 [extracellular space] => Bicarbonate [extracellular space] + S-Glutathionyl-Ethacrynic-Acid [extracellular space] + Prostaglandin-G2 [cytosol] | several | - | SLCO1B1 | -
Resistance-Nodulation-Cell Division (Rnd) Tcdb:2.A.60.1.5 | Bicarbonate [cytosol] + Prostaglandin H2 [extracellular space] + S-Glutathionyl-Ethacrynic-Acid [cytosol] => Bicarbonate [extracellular space] + Prostaglandin H2 [cytosol] + S-Glutathionyl-Ethacrynic-Acid [extracellular space] | several | - | SLCO1B1 | -
Resistance-Nodulation-Cell Division (Rnd) Tcdb:2.A.60.1.5 | Bicarbonate [cytosol] + Prostaglandin I2 [extracellular space] + S-Glutathionyl-Ethacrynic-Acid [cytosol] => Bicarbonate [extracellular space] + Prostaglandin I2 [cytosol] + S-Glutathionyl-Ethacrynic-Acid [extracellular space] | several | - | SLCO1B1 | -
Resistance-Nodulation-Cell Division (Rnd) Tcdb:2.A.60.1.5 | Bicarbonate [cytosol] + Mono(Glucosyluronic Acid)Bilirubin [extracellular space] + 1-(S-Glutathionyl)-2,4-Dinitrobenzene [cytosol] => Bicarbonate [extracellular space] + Mono(Glucosyluronic Acid)Bilirubin [cytosol] + 1-(S-Glutathionyl)-2,4-Dinitrobenzene [extracellular space] | several | - | SLCO1B1 | -
Resistance-Nodulation-Cell Division (Rnd) Tcdb:2.A.60.1.5 | Bicarbonate [cytosol] + Leukotriene D4 [extracellular space] + 1-(S-Glutathionyl)-2,4-Dinitrobenzene [cytosol] => Bicarbonate [extracellular space] + Leukotriene D4 [cytosol] + 1-(S-Glutathionyl)-2,4-Dinitrobenzene [extracellular space] | several | - | SLCO1B1 | -
Resistance-Nodulation-Cell Division (Rnd) Tcdb:2.A.60.1.5 | Bicarbonate [cytosol] + 1-(S-Glutathionyl)-2,4-Dinitrobenzene [cytosol] + 9S,11,15S-Trihydroxy-Thromboxa-5Z,13E-Dien-1-Oic Acid [extracellular space] => Bicarbonate [extracellular space] + 1-(S-Glutathionyl)-2,4-Dinitrobenzene [extracellular space] + 9S,11,15S-Trihydroxy-Thromboxa-5Z,13E-Dien-1-Oic Acid [cytosol] | several | - | SLCO1B1 | -
Resistance-Nodulation-Cell Division (Rnd) Tcdb:2.A.60.1.5 | Bicarbonate [cytosol] + Leukotriene A4 [extracellular space] + 1-(S-Glutathionyl)-2,4-Dinitrobenzene [cytosol] => Bicarbonate [extracellular space] + Leukotriene A4 [cytosol] + 1-(S-Glutathionyl)-2,4-Dinitrobenzene [extracellular space] | several | - | SLCO1B1 | -
Resistance-Nodulation-Cell Division (Rnd) Tcdb:2.A.60.1.5 | Bicarbonate [cytosol] + Leukotriene B4 [extracellular space] + 1-(S-Glutathionyl)-2,4-Dinitrobenzene [cytosol] => Bicarbonate [extracellular space] + Leukotriene B4 [cytosol] + 1-(S-Glutathionyl)-2,4-Dinitrobenzene [extracellular space] | several | - | SLCO1B1 | -
Resistance-Nodulation-Cell Division (Rnd) Tcdb:2.A.60.1.5 | Bicarbonate [cytosol] + Leukotriene E4 [extracellular space] + 1-(S-Glutathionyl)-2,4-Dinitrobenzene [cytosol] => Bicarbonate [extracellular space] + Leukotriene E4 [cytosol] + 1-(S-Glutathionyl)-2,4-Dinitrobenzene [extracellular space] | several | - | SLCO1B1 | -
Resistance-Nodulation-Cell Division (Rnd) Tcdb:2.A.60.1.5 | Bicarbonate [cytosol] + Leukotriene F4 [extracellular space] + 1-(S-Glutathionyl)-2,4-Dinitrobenzene [cytosol] => Bicarbonate [extracellular space] + Leukotriene F4 [cytosol] + 1-(S-Glutathionyl)-2,4-Dinitrobenzene [extracellular space] | several | - | SLCO1B1 | -
Resistance-Nodulation-Cell Division (Rnd) Tcdb:2.A.60.1.5 | Bicarbonate [cytosol] + 1-(S-Glutathionyl)-2,4-Dinitrobenzene [cytosol] + Prostaglandin-A1 [extracellular space] => Bicarbonate [extracellular space] + 1-(S-Glutathionyl)-2,4-Dinitrobenzene [extracellular space] + Prostaglandin-A1 [cytosol] | several | - | SLCO1B1 | -
Resistance-Nodulation-Cell Division (Rnd) Tcdb:2.A.60.1.5 | Bicarbonate [cytosol] + 1-(S-Glutathionyl)-2,4-Dinitrobenzene [cytosol] + Prostaglandin-B1 [extracellular space] => Bicarbonate [extracellular space] + 1-(S-Glutathionyl)-2,4-Dinitrobenzene [extracellular space] + Prostaglandin-B1 [cytosol] | several | - | SLCO1B1 | -
Resistance-Nodulation-Cell Division (Rnd) Tcdb:2.A.60.1.5 | Bicarbonate [cytosol] + 1-(S-Glutathionyl)-2,4-Dinitrobenzene [cytosol] + Prostaglandin-B2 [extracellular space] => Bicarbonate [extracellular space] + 1-(S-Glutathionyl)-2,4-Dinitrobenzene [extracellular space] + Prostaglandin-B2 [cytosol] | several | - | SLCO1B1 | -
Resistance-Nodulation-Cell Division (Rnd) Tcdb:2.A.60.1.5 | Bicarbonate [cytosol] + 1-(S-Glutathionyl)-2,4-Dinitrobenzene [cytosol] + Prostaglandin-C1 [extracellular space] => Bicarbonate [extracellular space] + 1-(S-Glutathionyl)-2,4-Dinitrobenzene [extracellular space] + Prostaglandin-C1 [cytosol] | several | - | SLCO1B1 | -
Resistance-Nodulation-Cell Division (Rnd) Tcdb:2.A.60.1.5 | Bicarbonate [cytosol] + 1-(S-Glutathionyl)-2,4-Dinitrobenzene [cytosol] + Prostaglandin-C2 [extracellular space] => Bicarbonate [extracellular space] + 1-(S-Glutathionyl)-2,4-Dinitrobenzene [extracellular space] + Prostaglandin-C2 [cytosol] | several | - | SLCO1B1 | -
Resistance-Nodulation-Cell Division (Rnd) Tcdb:2.A.60.1.5 | Bicarbonate [cytosol] + 1-(S-Glutathionyl)-2,4-Dinitrobenzene [cytosol] + Prostaglandin-D1 [extracellular space] => Bicarbonate [extracellular space] + 1-(S-Glutathionyl)-2,4-Dinitrobenzene [extracellular space] + Prostaglandin-D1 [cytosol] | several | - | SLCO1B1 | -
Resistance-Nodulation-Cell Division (Rnd) Tcdb:2.A.60.1.5 | Bicarbonate [cytosol] + Prostaglandin D2 [extracellular space] + 1-(S-Glutathionyl)-2,4-Dinitrobenzene [cytosol] => Bicarbonate [extracellular space] + Prostaglandin D2 [cytosol] + 1-(S-Glutathionyl)-2,4-Dinitrobenzene [extracellular space] | several | - | SLCO1B1 | -
Resistance-Nodulation-Cell Division (Rnd) Tcdb:2.A.60.1.5 | Bicarbonate [cytosol] + 1-(S-Glutathionyl)-2,4-Dinitrobenzene [cytosol] + Prostaglandin-D3 [extracellular space] => Bicarbonate [extracellular space] + 1-(S-Glutathionyl)-2,4-Dinitrobenzene [extracellular space] + Prostaglandin-D3 [cytosol] | several | - | SLCO1B1 | -
Resistance-Nodulation-Cell Division (Rnd) Tcdb:2.A.60.1.5 | Bicarbonate [cytosol] + 1-(S-Glutathionyl)-2,4-Dinitrobenzene [cytosol] + Prostaglandin-F1Alpha [extracellular space] => Bicarbonate [extracellular space] + 1-(S-Glutathionyl)-2,4-Dinitrobenzene [extracellular space] + Prostaglandin-F1Alpha [cytosol] | several | - | SLCO1B1 | -
Resistance-Nodulation-Cell Division (Rnd) Tcdb:2.A.60.1.5 | Bicarbonate [cytosol] + Prostaglandin F2Alpha [extracellular space] + 1-(S-Glutathionyl)-2,4-Dinitrobenzene [cytosol] => Bicarbonate [extracellular space] + Prostaglandin F2Alpha [cytosol] + 1-(S-Glutathionyl)-2,4-Dinitrobenzene [extracellular space] | several | - | SLCO1B1 | -
Resistance-Nodulation-Cell Division (Rnd) Tcdb:2.A.60.1.5 | Bicarbonate [cytosol] + 1-(S-Glutathionyl)-2,4-Dinitrobenzene [cytosol] + Prostaglandin-F2Beta [extracellular space] => Bicarbonate [extracellular space] + 1-(S-Glutathionyl)-2,4-Dinitrobenzene [extracellular space] + Prostaglandin-F2Beta [cytosol] | several | - | SLCO1B1 | -
Resistance-Nodulation-Cell Division (Rnd) Tcdb:2.A.60.1.5 | Bicarbonate [cytosol] + 1-(S-Glutathionyl)-2,4-Dinitrobenzene [cytosol] + Prostaglandin-G2 [extracellular space] => Bicarbonate [extracellular space] + 1-(S-Glutathionyl)-2,4-Dinitrobenzene [extracellular space] + Prostaglandin-G2 [cytosol] | several | - | SLCO1B1 | -
Resistance-Nodulation-Cell Division (Rnd) Tcdb:2.A.60.1.5 | Bicarbonate [cytosol] + Prostaglandin H2 [extracellular space] + 1-(S-Glutathionyl)-2,4-Dinitrobenzene [cytosol] => Bicarbonate [extracellular space] + Prostaglandin H2 [cytosol] + 1-(S-Glutathionyl)-2,4-Dinitrobenzene [extracellular space] | several | - | SLCO1B1 | -
Resistance-Nodulation-Cell Division (Rnd) Tcdb:2.A.60.1.5 | Bicarbonate [cytosol] + Prostaglandin I2 [extracellular space] + 1-(S-Glutathionyl)-2,4-Dinitrobenzene [cytosol] => Bicarbonate [extracellular space] + Prostaglandin I2 [cytosol] + 1-(S-Glutathionyl)-2,4-Dinitrobenzene [extracellular space] | several | - | SLCO1B1 | -
Deoxyinosine Transport via Diffusion | Deoxyinosine [extracellular space] <=> Deoxyinosine [cytosol] | several | - | SLC29A2 | -
D-Lactate Transport via Proton Symport | H+ [extracellular space] + (R)-Lactate [extracellular space] <=> H+ [cytosol] + (R)-Lactate [cytosol] | several | - | (SLC16A8) or (SLC16A1) or (SLC16A3) or (SLC16A7) | -
Transport of Demethylated Antipyrine | Demethylated Antipyrine [extracellular space] <=> Demethylated Antipyrine [cytosol] | several | - | - | -
Transport of Dopamine 3-0-Sulfate (Diffusion) | Dopamine 3-O-Sulfate [cytosol] => Dopamine 3-O-Sulfate [extracellular space] | several | - | - | -
Transport of Deoxyribose  via Diffusion | 2-Deoxy-D-Ribose [extracellular space] <=> 2-Deoxy-D-Ribose [cytosol] | several | - | - | -
Transport of Deoxyuridine via_Diffusion | Deoxyuridine [extracellular space] <=> Deoxyuridine [cytosol] | several | - | SLC29A2 | -
Transport of Aflatoxin B1 Exo-8,9-Epoxide | Aflatoxin B1 Exo-8,9-Epoxide [extracellular space] <=> Aflatoxin B1 Exo-8,9-Epoxide [cytosol] | several | - | - | -
Transport of Hydroxylated Ebastine | Hydroxylated Ebastine [extracellular space] <=> Hydroxylated Ebastine [cytosol] | several | - | - | -
Transport of Ebastine | Ebastine [extracellular space] <=> Ebastine [cytosol] | several | - | - | -
Transport of Estradiol | Estradiol [extracellular space] <=> Estradiol [cytosol] | several | - | - | -
Glucuronidated Compound Transport | H2O [cytosol] + ATP [cytosol] + 16-Glucuronide-Estriol [cytosol] => H+ [cytosol] + ADP [cytosol] + Orthophosphate [cytosol] + 16-Glucuronide-Estriol [extracellular space] | several | - | ABCC1 | -
ABC Transporter | H2O [cytosol] + ATP [cytosol] + Estrone 3-Glucosiduronic Acid [cytosol] => H+ [cytosol] + ADP [cytosol] + Orthophosphate [cytosol] + Estrone 3-Glucosiduronic Acid [extracellular space] | several | - | ABCC3 | -
Transport of Iron (Fe2+) | Iron (Fe2+) [extracellular space] => Iron (Fe2+) [cytosol] | several | - | - | -
Transport of D-Fructose via Uniport | D-Fructose [extracellular space] <=> D-Fructose [cytosol] | several | - | (SLC2A7) or (SLC2A8) or (SLC2A2) or (SLC2A5) or (SLC2A11) | -
D-Fructose Transport via Sodium Symport | Sodium [extracellular space] + D-Fructose [extracellular space] <=> Sodium [cytosol] + D-Fructose [cytosol] | several | - | (SLC5A10) or (SLC5A9) | -
Blood Group Intracellular Transport | Iii3Fuc-Nlc6Cer [extracellular space] <=> Iii3Fuc-Nlc6Cer [cytosol] | several | - | - | -
Blood Group Intracellular Transport | Lea Glycolipid [extracellular space] <=> Lea Glycolipid [cytosol] | several | - | - | -
Blood Group Intracellular Transport | (Gal)2 (GalNac)1 (Glc)1 (GlcNac)1 (LFuc)2 (Cer)1 [extracellular space] <=> (Gal)2 (GalNac)1 (Glc)1 (GlcNac)1 (LFuc)2 (Cer)1 [cytosol] | several | - | - | -
Blood Group Intracellular Transport | Iv3-A-Neuac,Iii3-A-Fuc-Nlc4Cer [extracellular space] <=> Iv3-A-Neuac,Iii3-A-Fuc-Nlc4Cer [cytosol] | several | - | - | -
Blood Group Intracellular Transport | Iv3-A-Neu5Ac,Iii4-A-Fuc-Lc4Cer [extracellular space] <=> Iv3-A-Neu5Ac,Iii4-A-Fuc-Lc4Cer [cytosol] | several | - | - | -
Blood Group Intracellular Transport | Ley Glycolipid [extracellular space] <=> Ley Glycolipid [cytosol] | several | - | - | -
Blood Group Intracellular Transport | V3Fuc,Iii3Fuc-Nlc6Cer [extracellular space] <=> V3Fuc,Iii3Fuc-Nlc6Cer [cytosol] | several | - | - | -
Blood Group Intracellular Transport | Leb Glycolipid [extracellular space] <=> Leb Glycolipid [cytosol] | several | - | - | -
Blood Group Intracellular Transport | Lacto-N-Fucopentaosyl Iii Ceramide [extracellular space] <=> Lacto-N-Fucopentaosyl Iii Ceramide [cytosol] | several | - | - | -
Transport of Fucosyl Galactosylgloboside | Fucosyl Galactosylgloboside [cytosol] <=> Fucosyl Galactosylgloboside [extracellular space] | several | - | - | 8206147
Transport of Gal-GlcNac-Gal Globoside | Gal-GlcNac-Gal Globoside [cytosol] <=> Gal-GlcNac-Gal Globoside [extracellular space] | several | - | - | 8206147
Blood Group Intracellular Transport | (Gal)3 (Glc)1 (GlcNac)1 (LFuc)1 (Cer)1 [extracellular space] <=> (Gal)3 (Glc)1 (GlcNac)1 (LFuc)1 (Cer)1 [cytosol] | several | - | - | -
Blood Group Intracellular Transport | (Gal)6 (Glc)1 (GlcNac)3 (LFuc)2 (Cer)1 [extracellular space] <=> (Gal)6 (Glc)1 (GlcNac)3 (LFuc)2 (Cer)1 [cytosol] | several | - | - | -
Transport of Gal-Gal-Gal-Gal-Gal-Glc-Cer | Gal-Gal-Gal-Gal-Gal-Glc-Cer [cytosol] <=> Gal-Gal-Gal-Gal-Gal-Glc-Cer [extracellular space] | several | - | - | 8206147
Galactose Transport (Uniport) | D-Galactose [extracellular space] <=> D-Galactose [cytosol] | several | - | (SLC2A8) or (SLC2A1) or (SLC2A2) or (SLC2A3) or (SLC2A10) | -
Galactose Transport via Sodium Symport | Sodium [extracellular space] + D-Galactose [extracellular space] <=> Sodium [cytosol] + D-Galactose [cytosol] | several | - | (SLC5A10) or (SLC5A9) or (SLC5A2) | -
D-Galactose Transport via Proton Symport | 2 H+ [extracellular space] + D-Galactose [extracellular space] <=> 2 H+ [cytosol] + D-Galactose [cytosol] | several | - | SLC5A1 | -
Glucosamine Transport (Uniport) | D-Glucosamine [extracellular space] <=> D-Glucosamine [cytosol] | several | - | (SLC2A1) or (SLC2A2) or (SLC2A4) | -
Globoside Transport | Globoside [cytosol] <=> Globoside [extracellular space] | several | - | - | -
Transport of Gd1Beta | Gd1Beta [cytosol] <=> Gd1Beta [extracellular space] | several | - | - | 8206147
Transport of Gd1C | Gd1C [cytosol] <=> Gd1C [extracellular space] | several | - | - | 8206147
Glucose Transport via Membrane Vesicle | D-Glucose [endoplasmic reticulum] => D-Glucose [extracellular space] | several | - | - | -
Glucose Transport (Uniport) | D-Glucose [extracellular space] <=> D-Glucose [cytosol] | several | - | (SLC2A6) or (SLC2A14) or (SLC2A12) or (SLC2A7) or (SLC2A8) or (SLC2A9) or (SLC2A1) or (SLC2A2) or (SLC2A3) or (SLC2A4) or (SLC2A11) or (SLC2A10) | -
Transport of D-Glucose  via Proton Symport | 2 H+ [extracellular space] + D-Glucose [extracellular space] <=> 2 H+ [cytosol] + D-Glucose [cytosol] | several | - | SLC5A1 | -
Transport of Glucose into the Portal Blood | D-Glucose [cytosol] => D-Glucose [extracellular space] | several | - | SLC2A2 | 17786952
Transport of D-Glucose from Extracellular Space to Cytosol of Mucosal Cells in Small Intestine | H2O [cytosol] + ATP [cytosol] + 2 Sodium [extracellular space] + D-Glucose [extracellular space] => H+ [cytosol] + ADP [cytosol] + Orthophosphate [cytosol] + 2 Sodium [cytosol] + D-Glucose [cytosol] | several | - | SLC5A1 | 17468205, 7730974
Glucose Transport via Sodium Symport | Sodium [extracellular space] + D-Glucose [extracellular space] <=> Sodium [cytosol] + D-Glucose [cytosol] | several | - | (SLC5A11) or (SLC5A10) or (SLC5A12) or (SLC5A9) or (SLC5A2) or (SLC5A3) | -
HMR_8884 | 2 Sodium [extracellular space] + D-Glucose [extracellular space] => 2 Sodium [cytosol] + D-Glucose [cytosol] | several | - | SLC5A1 | -
Secretion of L-Glycerate | (S)-Glycerate [cytosol] => (S)-Glycerate [extracellular space] | several | - | - | -
Transport of Gp1C Alpha | Gp1C Alpha [cytosol] <=> Gp1C Alpha [extracellular space] | several | - | - | 8206147
Transport of Gp1C | Gp1C [cytosol] <=> Gp1C [extracellular space] | several | - | - | 8206147
Transport of Gq1Balpha | Gq1Balpha [cytosol] <=> Gq1Balpha [extracellular space] | several | - | - | 8206147
Transport of Gq1B | Gq1B [cytosol] <=> Gq1B [extracellular space] | several | - | - | 8206147
Guanosine Faciliated Transport in Cytosol | Guanosine [extracellular space] <=> Guanosine [cytosol] | several | - | (SLC29A1) or (SLC29A2) | -
Guanosine Transport in via Proton Symport Reversible | H+ [extracellular space] + Guanosine [extracellular space] <=> H+ [cytosol] + Guanosine [cytosol] | several | - | SLC28A3 | -
Guanosine Transport in via Sodium Symport | Sodium [extracellular space] + Guanosine [extracellular space] => Sodium [cytosol] + Guanosine [cytosol] | several | - | (SLC28A3) or (SLC28A2) | -
Transport of Gt1A | Gt1A [cytosol] <=> Gt1A [extracellular space] | several | - | - | 8206147
Hydrogen Peroxide Transport via Diffusion | Hydrogen Peroxide [extracellular space] <=> Hydrogen Peroxide [cytosol] | several | - | - | -
Transport of Xenobiotic | Umbelliferone [extracellular space] <=> Umbelliferone [cytosol] | several | - | - | -
Hydroxylated Estrogen Derivative Transport | 4-Hydroxyestradiol [cytosol] <=> 4-Hydroxyestradiol [extracellular space] | several | - | - | -
Hydroxyphenylacetate Transport via Diffusion | 4-Hydroxyphenylacetate [cytosol] <=> 4-Hydroxyphenylacetate [extracellular space] | several | - | - | -
Heparan Sulfate Transport, Golgi to Extracellular | Heparan Sulfate Proteoglycan [Golgi apparatus] => Heparan Sulfate Proteoglycan [extracellular space] | several | - | - | -
Transport of Xenobiotic | 6 Alpha Hydroxy Taxol/ 6 Alpha Hydroxy Paclitaxel [extracellular space] <=> 6 Alpha Hydroxy Taxol/ 6 Alpha Hydroxy Paclitaxel [cytosol] | several | - | - | -
Transport of Inosine (Diffusion) | Inosine [extracellular space] <=> Inosine [cytosol] | several | - | (SLC29A1) or (SLC29A2) | -
Inosine Transport in via Proton Symport, Reversible | H+ [extracellular space] + Inosine [extracellular space] <=> H+ [cytosol] + Inosine [cytosol] | several | - | SLC28A3 | -
Transport of Inosine via Sodium Symport | Sodium [extracellular space] + Inosine [extracellular space] => Sodium [cytosol] + Inosine [cytosol] | several | - | (SLC28A3) or (SLC28A2) | -
Transport of Inositol via Proton Symport | H+ [extracellular space] + Myo-Inositol [extracellular space] <=> H+ [cytosol] + Myo-Inositol [cytosol] | several | - | SLC2A13 | -
Transport of Inositol via Sodium Symport | Sodium [extracellular space] + Myo-Inositol [extracellular space] <=> Sodium [cytosol] + Myo-Inositol [cytosol] | several | - | SLC5A3 | -
Inositol Transport via Sodium Symport | 2 Sodium [extracellular space] + Myo-Inositol [extracellular space] <=> 2 Sodium [cytosol] + Myo-Inositol [cytosol] | several | - | SLC5A11 | -
Keratan Sulfate Ii (Core2) Transport, Golgi to Extracellular | Keratan Sulfate Ii (Core 2-Linked) [Golgi apparatus] => Keratan Sulfate Ii (Core 2-Linked) [extracellular space] | several | - | - | -
Keratan Sulfate Ii (Core4) Transport, Golgi to Extracellular | Keratan Sulfate Ii (Core 4-Linked) [Golgi apparatus] => Keratan Sulfate Ii (Core 4-Linked) [extracellular space] | several | - | - | -
Keratan Sulfate I Transport, Golgi to Extracellular | Keratan Sulfate I [Golgi apparatus] => Keratan Sulfate I [extracellular space] | several | - | - | -
Lactose Transport from Golgi to Extracellular (Via Vesicle) | Lactose [Golgi apparatus] => Lactose [extracellular space] | several | - | - | -
Transport of Xenobiotic | Limonene [extracellular space] <=> Limonene [cytosol] | several | - | - | -
Transport of Lipoate  via Sodium Symport | H2O [cytosol] + ATP [cytosol] + Sodium [extracellular space] + Lipoate [extracellular space] => H+ [cytosol] + ADP [cytosol] + Orthophosphate [cytosol] + Sodium [cytosol] + Lipoate [cytosol] | several | - | SLC5A6 | -
Lysophosphatidylcholine Transport | 1-Acyl-Sn-Glycero-3-Phosphocholine [extracellular space] <=> 1-Acyl-Sn-Glycero-3-Phosphocholine [cytosol] | several | - | - | -
Monoacylglycerol 2 Transport | Monoacylglycerol 2 [extracellular space] <=> Monoacylglycerol 2 [cytosol] | several | - | - | -
Maltose Transport (Uniport) | Maltose [extracellular space] <=> Maltose [cytosol] | several | - | SLC2A3 | -
Mannose Transport (Uniport) | D-Mannose [extracellular space] <=> D-Mannose [cytosol] | several | - | (SLC2A1) or (SLC2A2) or (SLC2A3) | -
D-Mannose Transport via Sodium Symport | Sodium [extracellular space] + D-Mannose [extracellular space] <=> Sodium [cytosol] + D-Mannose [cytosol] | several | - | (SLC5A10) or (SLC5A9) | -
Methanol Diffusion | Methanol [extracellular space] <=> Methanol [cytosol] | several | - | - | -
3-Mercaptolactate-Cysteine Disulfide Transport, Extracellular | 3-Mercaptolactate-Cysteine Disulfide [cytosol] => 3-Mercaptolactate-Cysteine Disulfide [extracellular space] | several | - | - | 6945862
Methylglyoxal Transport (Cytosol to Extracellular) | Methylglyoxal [cytosol] => Methylglyoxal [extracellular space] | several | - | - | -
N2M2Nmasn Transport, Golgi to Extracellular | N-Acetyl-Beta-D-Glucosaminyl-1,2-Alpha-D-Mannosyl-1,3-(N-Acetyl-Beta-D-Glucosaminyl-1,2-Alpha-D-Mannosyl-1,6)-(N-Acetyl-Beta-D-Glucosaminyl-1,4)-Beta-D-Mannosyl-1,4-N-Acetyl-Beta-D-Glucosaminyl-R [Golgi apparatus] => N-Acetyl-Beta-D-Glucosaminyl-1,2-Alpha-D-Mannosyl-1,3-(N-Acetyl-Beta-D-Glucosaminyl-1,2-Alpha-D-Mannosyl-1,6)-(N-Acetyl-Beta-D-Glucosaminyl-1,4)-Beta-D-Mannosyl-1,4-N-Acetyl-Beta-D-Glucosaminyl-R [extracellular space] | several | - | - | - Closed in the default model.
Sodium Transport (Uniport) | Sodium [extracellular space] <=> Sodium [cytosol] | several | - | (SLC5A1) or (SLC5A3) or (SLC5A5) | -
Sodium/Ammonium Proton Antiporter | Sodium [cytosol] + Ammonium [extracellular space] <=> Ammonium [cytosol] + Sodium [extracellular space] | several | - | (SLC9A1) or (SLC9A2) or (SLC9A3) | -
Transport of Ammonium ion via Proton Antiport | Ammonium [cytosol] + H+ [extracellular space] <=> H+ [cytosol] + Ammonium [extracellular space] | several | - | (RHBG) or (RHAG) | -
Transport of Xenobiotic | Nifedipine [extracellular space] <=> Nifedipine [cytosol] | several | - | - | -
Transport of Xenobiotic | Naphthalene [extracellular space] <=> Naphthalene [cytosol] | several | - | - | -
Transport of Norepinephrine Sulfate  (Diffusion) | Sulfate Derivative Of Norepinephrine [cytosol] => Sulfate Derivative Of Norepinephrine [extracellular space] | several | - | - | -
Transport of peroxide Anion via Diffusion, Extracellular | Superoxide [cytosol] <=> Superoxide [extracellular space] | several | - | - | -
Transport of 9-O-Acetylated Gd3 | 9-O-Acetylated Gd3 [cytosol] <=> 9-O-Acetylated Gd3 [extracellular space] | several | - | - | 8206147
Transport of 9-O-Acetylated Gt3 | 9-O-Acetylated Gt3 [cytosol] <=> 9-O-Acetylated Gt3 [extracellular space] | several | - | - | 8206147
Transport of Xenobiotic | Omeprazole [extracellular space] <=> Omeprazole [cytosol] | several | - | - | -
Transport of Xenobiotic | Naphthalene Epoxide [extracellular space] <=> Naphthalene Epoxide [cytosol] | several | - | - | -
Phosphatidylcholine Transporter | H2O [cytosol] + ATP [cytosol] + Phosphatidylcholine [cytosol] => H+ [cytosol] + ADP [cytosol] + Orthophosphate [cytosol] + Phosphatidylcholine [extracellular space] | several | - | (ABCA1) or (ABCB4) | -
Transport of Xenobiotic | Perillyl Alcohol [extracellular space] <=> Perillyl Alcohol [cytosol] | several | - | - | -
Pheacgln Extracellular Transport via Diffusion | (2S)-4-Carbamoyl-2-(2-Phenylacetamido)Butanoate [cytosol] <=> (2S)-4-Carbamoyl-2-(2-Phenylacetamido)Butanoate [extracellular space] | several | - | - | -
Fatty Acid Transport via Diffusion | Phytanate [extracellular space] <=> Phytanate [cytosol] | several | - | - | -
Progesterone Transport | Progesterone [extracellular space] <=> Progesterone [cytosol] | several | - | - | -
Ribitol Transport via Passive Diffusion | D-Ribitol [cytosol] => D-Ribitol [extracellular space] | several | - | - | -
Fatty Acid Retinol Efflux | Fatty Acid Retinol [cytosol] => Fatty Acid Retinol [extracellular space] | several | - | - | -
Fatty Acid Retinol Efflux (9-Cis) | Fatty Acid 9-Cis-Retinol [cytosol] => Fatty Acid 9-Cis-Retinol [extracellular space] | several | - | - | -
Fatty Acid Retinol Efflux (11-Cis) | Fatty Acid 11-Cis-Retinol [cytosol] => Fatty Acid 11-Cis-Retinol [extracellular space] | several | - | - | -
Retinoyl Glucuronide Efflux | Retinoyl Glucuronide [cytosol] => Retinoyl Glucuronide [extracellular space] | several | - | - | -
Ribose Transport via Diffusion | D-Ribose [extracellular space] <=> D-Ribose [cytosol] | several | - | - | -
Ribose Transport in via Proton Symporter | H+ [extracellular space] + D-Ribose [extracellular space] => H+ [cytosol] + D-Ribose [cytosol] | several | - | - | -
Rtotal2 Transport | R Total 2 Position [extracellular space] <=> R Total 2 Position [cytosol] | several | - | - | -
Rtotal3 Transport | R Total 3 Position [extracellular space] <=> R Total 3 Position [cytosol] | several | - | - | -
Transport of Pa6, Golgi Apparatus | Pa6 [Golgi apparatus] => Pa6 [extracellular space] | several | - | - | - Closed in the default model.
Transport of Sarcosine | Sarcosine [extracellular space] => Sarcosine [cytosol] | several | - | - | -
Selenate Transport via Sodium Symport | 3 Sodium [extracellular space] + Selenate [extracellular space] <=> 3 Sodium [cytosol] + Selenate [cytosol] | several | - | SLC13A1 | -
Sphingosylphosphorylcholine Transport (Diffusion) | Sphingosylphosphorylcholine [cytosol] <=> Sphingosylphosphorylcholine [extracellular space] | several | - | - | -
Transport of (2S,3R)-2-Azaniumyl-3-Hydroxyoctadecyl Phosphate | (2S,3R)-2-Azaniumyl-3-Hydroxyoctadecyl Phosphate [cytosol] <=> (2S,3R)-2-Azaniumyl-3-Hydroxyoctadecyl Phosphate [extracellular space] | several | - | - | 15585321
Sphingosine-1-Phosphate Transport | Sphingosine 1-Phosphate [cytosol] <=> Sphingosine 1-Phosphate [extracellular space] | several | - | - | 10751414
Succinate Transport via Sodium Symport | 2 Sodium [extracellular space] + Succinate [extracellular space] <=> 2 Sodium [cytosol] + Succinate [cytosol] | several | - | SLC13A2 | -
D-Tagatose Uptake via Diffusion | D-Tagatose [extracellular space] => D-Tagatose [cytosol] | several | - | - | -
Transport of Xenobiotic | Paclitaxel [extracellular space] <=> Paclitaxel [cytosol] | several | - | - | -
Thiocyanate Transport via Diffusion (Cytosol to Extracellular) | Thiocyanate [cytosol] => Thiocyanate [extracellular space] | several | - | - | 6351723
Tetrahydrofolate Transport via Anion Antiport | H2O [cytosol] + 5,6,7,8-Tetrahydrofolate [extracellular space] <=> H2O [extracellular space] + 5,6,7,8-Tetrahydrofolate [cytosol] | several | - | SLC19A1 | -
Thiamine Monophosphate Transport in via Anion Antiport | H2O [cytosol] + Thiamin Monophosphate [extracellular space] <=> H2O [extracellular space] + Thiamin Monophosphate [cytosol] | several | - | SLC19A1 | -
Thiamine Monophosphate Transport (Passive - Red Blood Cell) | Thiamin Monophosphate [extracellular space] <=> Thiamin Monophosphate [cytosol] | several | - | - | -
Thiamine Triphosphate Transport in via Anion Antiport | 3 H2O [extracellular space] + Thiamine-Triphosphate [cytosol] => 3 H2O [cytosol] + Thiamine-Triphosphate [extracellular space] | several | - | SLC19A1 | -
Thymine Reversible Transport via Faciliated Diffusion | Thymine [extracellular space] <=> Thymine [cytosol] | several | - | SLC29A2 | -
Transport of Xenobiotic | Tolbutamide [extracellular space] <=> Tolbutamide [cytosol] | several | - | - | -
Triiodothyronine Sulfate Transport (Diffusion) | Triiodothyronine Sulfate [cytosol] => Triiodothyronine Sulfate [extracellular space] | several | - | - | -
Glucuronidated Compound Transport | H2O [cytosol] + ATP [cytosol] + Testosterone 3-Glucosiduronic Acid [cytosol] => H+ [cytosol] + ADP [cytosol] + Orthophosphate [cytosol] + Testosterone 3-Glucosiduronic Acid [extracellular space] | several | - | ABCC1 | -
Sulfonated Testosterone Transport | Testosterone Sulfate [cytosol] <=> Testosterone Sulfate [extracellular space] | several | - | - | -
Testosterone Transport | Testosterone [extracellular space] <=> Testosterone [cytosol] | several | - | - | -
Thromboxane A2 Transport | Thromboxane A2 [extracellular space] <=> Thromboxane A2 [cytosol] | several | - | - | -
Tyramine O-Sulfate Transport (Diffusion) | Tyramine O-Sulfate [cytosol] => Tyramine O-Sulfate [extracellular space] | several | - | - | -
Uracil Transport via Faciliated Diffusion | Uracil [extracellular space] <=> Uracil [cytosol] | several | - | SLC29A2 | -
Urea, Water Symport | H2O [extracellular space] + Urea [extracellular space] <=> H2O [cytosol] + Urea [cytosol] | several | - | SLC5A1 | -
Urea Transport via Facilitate Diffusion | Urea [extracellular space] <=> Urea [cytosol] | several | - | (SLC5A1) or (SLC5A5) or (SLC14A1) or (SLC14A2) | -
Uridine Faciliated Transport in Cytosol | Uridine [extracellular space] <=> Uridine [cytosol] | several | - | (SLC29A1) or (SLC29A2) | -
Uridine Transport in via Proton Symport Reversible | H+ [extracellular space] + Uridine [extracellular space] <=> H+ [cytosol] + Uridine [cytosol] | several | - | SLC28A3 | -
Uridine Transport in via Sodium Symport | Sodium [extracellular space] + Uridine [extracellular space] => Sodium [cytosol] + Uridine [cytosol] | several | - | (SLC28A3) or (SLC28A2) or (SLC28A1) | -
Vitamin D2 Release | Vitamin D2 [cytosol] => Vitamin D2 [extracellular space] | several | - | - | -
Transport of Xenobiotic | Omega Hydroxy Dodecanoate (N-C12:0) [extracellular space] <=> Omega Hydroxy Dodecanoate (N-C12:0) [cytosol] | several | - | - | -
Transport of Xenobiotic | Omega Hydroxy Hexadecanoate (N-C16:0) [extracellular space] <=> Omega Hydroxy Hexadecanoate (N-C16:0) [cytosol] | several | - | - | -
Omega Hydroxy Testosterone Transport | W Hydroxy Testosterone [cytosol] <=> W Hydroxy Testosterone [extracellular space] | several | - | - | -
Transport of Xenobiotic | Omega Hydroxy Tetradecanoate (N-C14:0) [extracellular space] <=> Omega Hydroxy Tetradecanoate (N-C14:0) [cytosol] | several | - | - | -
Cholesterol Ester Transporter | Cholesterol Ester [extracellular space] <=> Cholesterol Ester [cytosol] | several | - | - | -
24 Trihydroxy Cholesterol Transport | (24S)-7Alpha,24-Dihydroxycholesterol [cytosol] <=> (24S)-7Alpha,24-Dihydroxycholesterol [extracellular space] | several | - | - | -
25 Trihydroxy Cholesterol Transport | 7Alpha,25-Dihydroxycholesterol [cytosol] <=> 7Alpha,25-Dihydroxycholesterol [extracellular space] | several | - | - | -
27 Trihydroxy Cholesterol Transport | 7Alpha,27-Dihydroxycholesterol [cytosol] <=> 7Alpha,27-Dihydroxycholesterol [extracellular space] | several | - | - | -
Xylitol Transport via Passive Diffusion | Xylitol [extracellular space] <=> Xylitol [cytosol] | several | - | - | -
Gamma-Tocopherol (Vit. E) Transport | (+)-Gama-Tocopherol [extracellular space] => (+)-Gama-Tocopherol [cytosol] | several | - | - | -
Vesicular Transport | Albumin [cytosol] => Albumin [extracellular space] | several | - | - | -
Vesicular Transport | Albumin [extracellular space] => Albumin [lysosome] | several | - | - | -
Vesicular Transport | Antichymotrypsin [cytosol] => Antichymotrypsin [extracellular space] | several | - | - | -
Vesicular Transport | Antichymotrypsin [extracellular space] => Antichymotrypsin [lysosome] | several | - | - | -
Vesicular Transport | Antitrypsin [cytosol] => Antitrypsin [extracellular space] | several | - | - | -
Vesicular Transport | Antitrypsin [extracellular space] => Antitrypsin [lysosome] | several | - | - | -
ATP-Binding Cassette (ABC) Tcdb:3.A.1.208.9 | H2O [endoplasmic reticulum] + ATP [endoplasmic reticulum] + Bis(Beta-Glucosyluronate)Bilirubin [endoplasmic reticulum] => ADP [endoplasmic reticulum] + Bis(Beta-Glucosyluronate)Bilirubin [extracellular space] + H+ [endoplasmic reticulum] + Orthophosphate [endoplasmic reticulum] | several | - | ABCC3 | -
Facilitated Diffusion | FAD [extracellular space] <=> FAD [cytosol] | several | - | - | -
Diffusion | Pyridoxal 5-Phosphate [extracellular space] <=> Pyridoxal 5-Phosphate [cytosol] | several | - | - | -
Facilitated Diffusion | Uridine-5'-TrIphosphate [cytosol] <=> Uridine-5'-TrIphosphate [extracellular space] | several | - | - | -
ATP-Binding Cassette (ABC) Tcdb:3.A.1.204.5 | H2O [endoplasmic reticulum] + ATP [endoplasmic reticulum] + Cholesterol [endoplasmic reticulum] => ADP [endoplasmic reticulum] + H+ [endoplasmic reticulum] + Orthophosphate [endoplasmic reticulum] + Cholesterol [extracellular space] | several | - | (ABCG5) and (ABCG8) | -
Vesicular Transport | Cholesterol [extracellular space] <=> Cholesterol [cytosol] | several | - | - | -
Export of Cholesterol | Cholesterol [cytosol] => Cholesterol [extracellular space] | several | - | - | -
Cholesterol Efflux (ATP Depedent) | H2O [cytosol] + ATP [cytosol] + Cholesterol [cytosol] => H+ [cytosol] + ADP [cytosol] + Orthophosphate [cytosol] + Cholesterol [extracellular space] | several | - | (ABCA1) or (ABCG5) and (ABCG8) | -
Free Diffusion | Hydrosulfide [cytosol] <=> Hydrosulfide [extracellular space] | several | - | - | -
Resistance-Nodulation-Cell Division (Rnd) Tcdb:2.A.65.1.1 | Sodium [extracellular space] + Bilirubin [extracellular space] => Sodium [cytosol] + Bilirubin [cytosol] | several | - | CP | -
Vesicular Transport | H2O [peroxisome] + ATP [peroxisome] + Taurocholic acid [peroxisome] => H+ [peroxisome] + ADP [peroxisome] + Orthophosphate [peroxisome] + Taurocholic acid [extracellular space] | several | - | - | -
Taurocholate Transport via Sodium Symport | 2 Sodium [extracellular space] + Taurocholic acid [extracellular space] => 2 Sodium [cytosol] + Taurocholic acid [cytosol] | several | - | (SLC10A1) or (SLC10A2) | -
Bile Acid Intracellular Transport | Taurocholic acid [extracellular space] <=> Taurocholic acid [cytosol] | several | - | - | -
ABC Bile Acid Transporter | H2O [cytosol] + ATP [cytosol] + Taurocholic acid [cytosol] => H+ [cytosol] + ADP [cytosol] + Orthophosphate [cytosol] + Taurocholic acid [extracellular space] | several | - | (ABCC11) or (ABCB11) or (ABCC3) | -
Na (+)Bile Acid Symporter Active Transport | Sodium [extracellular space] + Taurocholic acid [extracellular space] => Sodium [cytosol] + Taurocholic acid [cytosol] | several | - | SLC10A1 | -
Bile Acid Transport by ABCa8 | H2O [cytosol] + ATP [cytosol] + Taurocholic acid [extracellular space] => H+ [cytosol] + ADP [cytosol] + Orthophosphate [cytosol] + Taurocholic acid [cytosol] | several | - | ABCA8 | -
Vesicular Transport | H2O [peroxisome] + ATP [peroxisome] + Taurochenodeoxycholate [peroxisome] => H+ [peroxisome] + ADP [peroxisome] + Orthophosphate [peroxisome] + Taurochenodeoxycholate [extracellular space] | several | - | - | -
Transport Reaction | Xanthurenic Acid [cytosol] <=> Xanthurenic Acid [extracellular space] | several | - | - | -
Vesicular Transport | Fibrinogen [cytosol] => Fibrinogen [extracellular space] | several | - | - | -
Vesicular Transport | Fibrinogen [extracellular space] => Fibrinogen [lysosome] | several | - | - | -
Concentrative Nucleoside Transporter (Cnt) Tcdb:2.A.41.2.3 | Sodium [extracellular space] + 2-Deoxyadenosine [extracellular space] => Sodium [cytosol] + 2-Deoxyadenosine [cytosol] | several | - | (SLC28A3) or (SLC28A1) | -

Subsystem: Transport, extracellular